SRR9219923.asm1 (Gibbons-Lab/2021_microbiome_course_data): Oxidoreduction of electron transfer metabolites
Organism: an organism or community that the file does not name
5 reactions and 11 genes.
The model file names no subsystems; reactions are grouped by the subsystem or pathway that their identifiers have in BiGG, VMH, KEGG or MetaCyc, so a group may be only a fragment of its pathway.

- Carbon monoxide + Oxidized ferredoxin + H2O => CO2 + Reduced ferredoxin + 2 H+ in the cytosol. CO2FO, encoded by k141_222_39 or k141_222_41 or k141_222_43 or k141_222_44 or k141_222_45.
- Formate + NADP+ => CO2 + NADPH in the cytosol. FORMATE-DEHYDROGENASE-NADP+-RXN, encoded by k141_13_38.
- Oxidized ferredoxin + Hydrogen => Reduced ferredoxin + 2 H+ in the cytosol. FNRR3, encoded by k141_212_34 or k141_45_3.
- 4.5 H+ [cytosol] + NADH [cytosol] + Ubiquinone-8 [cytosol] => 3.5 H+ [extracellular space] + NAD+ [cytosol] + Ubiquinol-8 [cytosol]. NADH dehydrogenase (ubiquinone-8 & 3.5 protons) (EC 1.6.5.3), encoded by k141_13_37 and k141_212_34 and k141_212_36.
- H+ + NADPH + Succinyl-CoA <=> CoA + NADP+ + Succinic semialdehyde in the cytosol. Succinyl-coA reductase (NADPH) (EC 1.2.1.76), encoded by k141_375_104.

Genes: k141_222_39, k141_222_41, k141_222_43, k141_222_44, k141_222_45, k141_13_38, k141_212_34, k141_45_3, k141_13_37, k141_212_36, k141_375_104